One subsystem of SRR9219827.asm1 (Gibbons-Lab/2021_microbiome_course_data), a genome-scale metabolic model of an organism or community that the file does not name: 6 reactions and 4 genes.
The model file names no subsystems; reactions are grouped by the subsystem or pathway that their identifiers have in BiGG, VMH, KEGG or MetaCyc, so a group may be only a fragment of its pathway.

- Allantoin + H2O -> Allantoate + H+ in the cytosol. Allantoinase (EC 3.5.2.5), encoded by k141_29_334. Rhea 30819, 30820; MetaNetX MNXR95769.
- CO2 + H2O <-> Carbonic acid in the cytosol. Carboxylic acid dissociation, encoded by k141_25_62. MetaNetX MNXR138493.
- 2 H+ [periplasm] + Nitrite [periplasm] + 3 Ubiquinol-8 [cytosol] -> 2 H2O [periplasm] + Ammonium [periplasm] + 3 Ubiquinone-8 [cytosol]. Nitrite Reductase (Ubiquinole-8, periplasm), no gene assigned. Rhea 29155, 29156; MetaNetX MNXR102064.
- H2O + 2 H+ + (-)-Ureidoglycolate -> CO2 + Glyoxylate + 2 Ammonium in the cytosol. Ureidoglycolate hydrolase (EC 3.5.1.116, 3.5.3.19), no gene assigned. Rhea 19809, 19810; KEGG R00469; MetaNetX MNXR105091.
- L-Glutamate + H2O + NAD+ <-> 2-Oxoglutarate + 2 H+ + NADH + Ammonia in the cytosol. Glutamate dehydrogenase (NAD) (EC 1.4.1.2, 1.4.1.3, 1.4.1.4), encoded by k141_25_68. Rhea 15133, 15134; KEGG R00243; MetaNetX MNXR100085.
- 2-Oxoglutarate + 2 Reduced ferredoxin + L-Glutamine + 2 H+ -> 2 Oxidized ferredoxin + 2 L-Glutamate in the cytosol. L-glutamate ferredoxin oxidoreductase (EC 1.4.7.1), encoded by k141_29_322. KEGG R00021; MetaNetX MNXR100245.

Genes: k141_29_334, k141_25_68, k141_29_322, k141_25_62

Subsystem: Nitrogen metabolism